model_spneumoniaeR6 (BioSystemsUM/biomeneco): Peptidoglycan biosynthesis
Organism: an organism or community that the file does not name
12 reactions and 14 genes.

1. Phosphoenolpyruvate+UDP-N-acetyl-alpha-D-glucosamine=>UDP-N-acetyl-3-(1-carboxyvinyl)-D-glucosamine+Orthophosphate (R00660_C3_in), EC 2.5.1.7
   Phosphoenolpyruvate + UDP-N-acetyl-alpha-D-glucosamine => Orthophosphate + UDP-N-acetyl-3-(1-carboxyvinyl)-D-glucosamine  (inlasmic)
   Genes: murA or murZ
   KEGG R00660

2. UDP-N-acetyl-3-(1-carboxyvinyl)-D-glucosamine+NADPH+H+=>UDP-N-acetylmuramate+NADP+ (R03192_C3_in), EC 1.1.1.158
   H+ + UDP-N-acetyl-3-(1-carboxyvinyl)-D-glucosamine + NADPH => UDP-N-acetylmuramate + NADP+  (inlasmic)
   Genes: murB
   KEGG R03192

3. UDP-N-acetylmuramate+NAD+=>UDP-N-acetyl-3-(1-carboxyvinyl)-D-glucosamine+NADH+H+ (R03191_C3_in), EC 1.1.1.158
   UDP-N-acetylmuramate + NAD+ => NADH + H+ + UDP-N-acetyl-3-(1-carboxyvinyl)-D-glucosamine  (inlasmic)
   Genes: murB
   KEGG R03191

4. ATP+UDP-N-acetylmuramate+L-Alanine=>ADP+Orthophosphate+UDP-N-acetylmuramoyl-L-alanine (R03193_C3_in), EC 6.3.2.8
   UDP-N-acetylmuramate + ATP + L-Alanine => Orthophosphate + UDP-N-acetylmuramoyl-L-alanine + ADP  (inlasmic)
   Genes: murC
   KEGG R03193

5. ATP+UDP-N-acetylmuramoyl-L-alanine+D-Glutamate=>ADP+Orthophosphate+UDP-N-acetylmuramoyl-L-alanyl-D-glutamate (R02783_C3_in), EC 6.3.2.9
   ATP + D-Glutamate + UDP-N-acetylmuramoyl-L-alanine => UDP-N-acetylmuramoyl-L-alanyl-D-glutamate + Orthophosphate + ADP  (inlasmic)
   Genes: murD
   KEGG R02783

6. ATP+UDP-N-acetylmuramoyl-L-alanyl-D-glutamate+L-Lysine=>ADP+Orthophosphate+UDP-N-acetylmuramoyl-L-alanyl-gamma-D-glutamyl-L-lysine (R02786_C3_in), EC 6.3.2.7
   UDP-N-acetylmuramoyl-L-alanyl-D-glutamate + ATP + L-Lysine => Orthophosphate + ADP + UDP-N-acetylmuramoyl-L-alanyl-gamma-D-glutamyl-L-lysine  (inlasmic)
   Genes: murE
   KEGG R02786

7. ATP+UDP-N-acetylmuramoyl-L-alanyl-gamma-D-glutamyl-L-lysine+D-Alanyl-D-alanine=>ADP+Orthophosphate+UDPMurAc(oyl-L-Ala-D-gamma-Glu-L-Lys-D-Ala-D-Ala) (R04573_C3_in), EC 6.3.2.10
   ATP + D-Alanyl-D-alanine + UDP-N-acetylmuramoyl-L-alanyl-gamma-D-glutamyl-L-lysine => Orthophosphate + ADP + UDPMurAc(oyl-L-Ala-D-gamma-Glu-L-Lys-D-Ala-D-Ala)  (inlasmic)
   Genes: murF
   KEGG R04573

8. UDPMurAc(oyl-L-Ala-D-gamma-Glu-L-Lys-D-Ala-D-Ala)+di-trans,poly-cis-Undecaprenylphosphate<=>UMP+MurAc(oyl-L-Ala-D-gamma-Glu-L-Lys-D-Ala-D-Ala)-diphospho-undecaprenol (R05629_C3_in), EC 2.7.8.13
   di-trans,poly-cis-Undecaprenyl phosphate + UDPMurAc(oyl-L-Ala-D-gamma-Glu-L-Lys-D-Ala-D-Ala) <=> MurAc(oyl-L-Ala-D-gamma-Glu-L-Lys-D-Ala-D-Ala)-diphospho-undecaprenol + UMP  (inlasmic)
   Genes: mraY
   KEGG R05629

9. MurAc(oyl-L-Ala-D-gamma-Glu-L-Lys-D-Ala-D-Ala)-diphospho-undecaprenol+UDP-N-acetyl-alpha-D-glucosamine<=>Undecaprenyl-diphospho-N-acetylmuramoyl-(N-acetylglucosamine)-L-alanyl-gamma-D-glutamyl-L-lysyl-D-alanyl-D-alanine+UDP (R05662_C3_in), EC 2.4.1.227
   MurAc(oyl-L-Ala-D-gamma-Glu-L-Lys-D-Ala-D-Ala)-diphospho-undecaprenol + UDP-N-acetyl-alpha-D-glucosamine <=> Undecaprenyl-diphospho-N-acetylmuramoyl-(N-acetylglucosamine)-L-alanyl-gamma-D-glutamyl-L-lysyl-D-alanyl-D-alanine + UDP  (inlasmic)
   Genes: murG
   KEGG R05662

10. 2Undecaprenyl-diphospho-N-acetylmuramoyl-(N-acetylglucosamine)-L-alanyl-gamma-D-glutamyl-L-lysyl-D-alanyl-D-alanine=>di-trans,poly-cis-Undecaprenyldiphosphate+[GlcNAc-(1->4)-Mur2Ac(oyl-L-Ala-g-D-Glu-L-Lys-D-Ala-D-Ala)]n-diphosphoundecaprenol (R06178_C3_in), EC 2.4.1.129
   2 Undecaprenyl-diphospho-N-acetylmuramoyl-(N-acetylglucosamine)-L-alanyl-gamma-D-glutamyl-L-lysyl-D-alanyl-D-alanine => [GlcNAc-(1->4)-Mur2Ac(oyl-L-Ala-g-D-Glu-L-Lys-D-Ala-D-Ala)]n-diphosphoundecaprenol + di-trans,poly-cis-Undecaprenyl diphosphate  (inlasmic)
   Genes: pbp1b or pbpA or pbp2a
   KEGG R06178

11. di-trans,poly-cis-Undecaprenyldiphosphate+H2O=>di-trans,poly-cis-Undecaprenylphosphate+Orthophosphate (R05627_C3_in), EC 3.6.1.27
   H2O + di-trans,poly-cis-Undecaprenyl diphosphate => Orthophosphate + di-trans,poly-cis-Undecaprenyl phosphate  (inlasmic)
   Genes: uppP
   KEGG R05627

12. ATP+2D-Alanine=>ADP+Orthophosphate+D-Alanyl-D-alanine (R01150_C3_in), EC 6.3.2.4
   2 D-Alanine + ATP => Orthophosphate + ADP + D-Alanyl-D-alanine  (inlasmic)
   Genes: ddl
   KEGG R01150

Genes: murG, mraY, murB, uppP, murA, murZ, ddl, murE, murD, murC, murF, pbp1b, pbpA, pbp2a